Organism: Saccharomyces cerevisiae
Category: Metabolite Pathway / Metabolic

Reactions and transport:
1. Hydrogen Ion + Glycerone phosphate + NADPH => NADP + Glycerol 3-phosphate
2. (2E)-Hexadecenoyl-CoA + Glycerol 3-phosphate => Coenzyme A + 1-palmitoylglycerol 3-phosphate; enzyme: Glycerol-3-phosphate O-acyltransferase (GPT2, SCT1)
3. Palmityl-CoA + 1-palmitoylglycerol 3-phosphate => Coenzyme A + PA(14:1(9Z)/15:1(11Z)); enzyme: oleoyl-CoA: lysophosphatidate acyltransferase (LOA1, ALE1, TGL4, SLC1, TGL5)
4. Transport: PA(14:1(9Z)/15:1(11Z)) [Mitochondrial Outer Membrane] => PA(14:1(9Z)/15:1(11Z)) [Inner Membrane]; transporter: Ups1/Mdm35p heterodimer (UPS1, MDM35)
5. Transport: PA(14:1(9Z)/15:1(11Z)) [Endoplasmic Reticulum] => PA(14:1(9Z)/15:1(11Z)) [Mitochondrial Outer Membrane]; transporter: ERMES COMPLEX (MMM1, MDM12, MDM10, MDM34)
6. Cytidine triphosphate + Hydrogen Ion + PA(14:1(9Z)/15:1(11Z)) => Pyrophosphate + CDP-DG(14:1(9Z)/15:1(11Z)); enzyme: Phosphatidate cytidylyltransferase (CDS1, TAM41); EC 2.7.7.41
7. Glycerol 3-phosphate + CDP-DG(14:1(9Z)/15:1(11Z)) => Cytidine monophosphate + PGP(16:0/16:0) + Hydrogen Ion; enzyme: CDP-diacylglycerol--glycerol-3-phosphate 3-phosphatidyltransferase (PGS1); EC 2.7.8.5
8. Water + PGP(16:0/16:0) => PG(16:0/16:0) + Phosphate; enzyme: Phosphatidylglycerophosphatase GEP4, mitochondrial (GEP4); EC 3.1.3.27
9. PG(16:0/16:0) + CDP-DG(15:1(11Z)/28:1(9Z)) => Cytidine monophosphate + Hydrogen Ion + CL(14:1(9Z)/15:1(11Z)/15:1(11Z)/28:1(9Z)); enzyme: Cardiolipin synthase (CMP-forming) (CRD1); EC 2.7.8.41
10. CL(14:1(9Z)/15:1(11Z)/15:1(11Z)/28:1(9Z)) => CL(14:1(9Z)/15:1(11Z)/15:1(11Z)/28:1(9Z)) (the change is not specified)
11. CL(14:1(9Z)/15:1(11Z)/15:1(11Z)/28:1(9Z)) => 1-MLCL(0:0/16:0/16:0/16:0); enzyme: lipase Cldp1 (CENPK1137D_3078)
12. 1-MLCL(0:0/16:0/16:0/16:0) => 2-MLCL(16:0/16:0/16:0/0:0)
13. 2-MLCL(16:0/16:0/16:0/0:0) => 2-MLCL(16:0/16:0/16:0/0:0) (the change is not specified)
14. 2-MLCL(16:0/16:0/16:0/0:0) => CL(14:1(9Z)/15:1(11Z)/15:1(11Z)/28:1(9Z)); enzyme: transacylase Taz1p (CENPK1137D_1833)

Proteins:
Glycerol-3-phosphate O-acyltransferase 2 (GPT2, P36148); Glycerol-3-phosphate O-acyltransferase 1 (SCT1, P32784); acyl-CoA:lyso-phospholipid acyltransferase (ALE1, Q08548); Probable 1-acyl-sn-glycerol-3-phosphate acyltransferase (SLC1, P33333); Lipase 4 (TGL4, P36165); Lysophosphatidic acid:oleoyl-CoA acyltransferase 1 (LOA1, Q06508); Lipase 5 (TGL5, Q12043); CDP-diacylglycerol--glycerol-3-phosphate 3-phosphatidyltransferase (PGS1, P25578); Phosphatidate cytidylyltransferase, mitochondrial (TAM41, P53230); Phosphatidylglycerophosphatase GEP4, mitochondrial (GEP4, P38812); Protein UPS1, mitochondrial (UPS1, Q05776); Mitochondrial distribution and morphology protein 34 (MDM34, P53083); Phosphatidate cytidylyltransferase (CDS1, P38221); Mitochondrial distribution and morphology protein 35 (MDM35, O60200); Maintenance of mitochondrial morphology protein 1 (MMM1, P41800); Mitochondrial distribution and morphology protein 10 (MDM10, P18409); Mitochondrial distribution and morphology protein 12 (MDM12, Q92328); Cardiolipin synthase (CMP-forming) (CRD1, Q07560); lipase Cldp1 (CENPK1137D_3078, N1P9W4); transacylase Taz1p (CENPK1137D_1833, N1NWI7)

Metabolites:
(2E)-Hexadecenoyl-CoA; 1-MLCL(0:0/16:0/16:0/16:0); 1-palmitoylglycerol 3-phosphate; 2-MLCL(16:0/16:0/16:0/0:0); CDP-DG(14:1(9Z)/15:1(11Z)); CDP-DG(15:1(11Z)/28:1(9Z)); CL(14:1(9Z)/15:1(11Z)/15:1(11Z)/28:1(9Z)); Coenzyme A; Cytidine monophosphate; Cytidine triphosphate; Glycerol 3-phosphate; Glycerone phosphate; Hydrogen Ion; NADP; NADPH; PA(14:1(9Z)/15:1(11Z)); PG(16:0/16:0); PGP(16:0/16:0); Palmityl-CoA; Phosphate; Pyrophosphate; Water

Summary:
The biosynthesis of cardiolipin (CL) begins in the endoplasmic reticulum. Glycerone phosphate interacts with an NADPH resulting in the release of NADP and glycerol 3-phosphate. Glycerol 3-phosphate reacts with glycerol-3-phosphate O-acyltransferase resulting in the release of 1-acyl-sn-glycerol 3-phosphate (lysophosphatidic acid or LysoPA). The resulting compound reacts with an acyl-CoA via lysophosphatidate acyltransferase, resulting in the release of a phosphatidic acid (PA or 1,2-diacyl-sn-glycerol 3-phosphate). Phosphatidic acid is transported to the mitochondrial outer membrane. Once in, it gets transported into the mitochondrial inner membrane. The phosphatidic acid reacts with cytidine triphosphate through a phosphatidate cytidyltransferase resulting in the release of a CDP-diacylglycerol (CDP-DG). The resulting compound reacts with a glycerol 3-phosphate through a CDP-diacylglycerol-glycerol-3-phosphate 3-phosphatidyltransferase resulting in the release of cytidine monophosphate and phosphatidylglycerophosphate (PGP). PGP reacts with phosphatidylglycerophosphatase GEP4 resulting in the release of phosphatidylglycerol (PG). PG reacts with a CDP-DG through a cardiolipin synthase resulting in the release of CL and cytidine monophosphate. Cardiolipin remodelling begins with the removal of an acyl chain to form 1-monolysocardiolipin (1-MLCL) via the lipase Cld1p. This is followed by the enzyme Taz1p transferring an acyl chain from a phospholipid (e.g. phosphatidylcholine) to reform cardiolipin.

References:
PMID 8196651, PMID 7961476, PMID 15210723, PMID 7476212, PMID 8789261, PMID 9169874, PMID 11544256, PMID 8196765, PMID 24374639, PMID 7608137, PMID 1332308, PMID 8972579, PMID 8203164

Pathway: Cardiolipin Biosynthesis CL(14:1(9Z)/15:1(11Z)/15:1(11Z)/28:1(9Z)) (SMP0009975, PW010833)